One subsystem of AGORA 1.03 Clostridiales sp. 1_7_47FAA, a genome-scale metabolic model of Clostridiales sp. 1_7_47FAA: 15 reactions and 24 genes.

- Citrate → acetate + Oxaloacetate in the cytosol. Citrate Lyase (EC 4.1.3.6), encoded by 457421.5.peg.864 and 457421.5.peg.865 and 457421.5.peg.866.
- Citrate + CoA + H+ ⇌ Acetyl-CoA + H2O + Oxaloacetate in the cytosol. Oxaloacetate synthase, reversible, encoded by 457421.5.peg.1733 or 457421.5.peg.5352.
- ATP + Oxaloacetate ⇌ ADP + CO2 + Phosphoenolpyruvate in the cytosol. phosphoenolpyruvate carboxykinase, encoded by 457421.5.peg.5179.
- Isocitrate + NADP+ → 2-Oxoglutarate + CO2 + NADPH in the cytosol. Isocitrate Dehydrogenase (NADP), encoded by 457421.5.peg.2134.
- CO2 + Reduced ferredoxin + Succinyl-CoA ⇌ 2-Oxoglutarate + CoA + Oxidized ferredoxin + H+ in the cytosol. 2-oxoglutarate synthase (rev), encoded by (457421.5.peg.2453 and 457421.5.peg.2454 and 457421.5.peg.2455) or (457421.5.peg.3752 and 457421.5.peg.3753 and 457421.5.peg.3754 and 457421.5.peg.3755).
- FADH2 + Ubiquinone-8 ⇌ FAD + Ubiquinol-8 in the cytosol. succinate dehyrdogenase, encoded by 457421.5.peg.1213 or 457421.5.peg.1545 or 457421.5.peg.2396 or 457421.5.peg.4940.
- Fumarate + Menaquinol 8 → Menaquinone 8 + Succinate in the cytosol. fumarate reductase, encoded by 457421.5.peg.1213 or 457421.5.peg.1213 or 457421.5.peg.1545 or 457421.5.peg.1545 or 457421.5.peg.2396 or 457421.5.peg.2396 or 457421.5.peg.2493 or 457421.5.peg.4940 or 457421.5.peg.4940.
- Menaquinone 8 + Succinate → Fumarate + Menaquinol 8 in the cytosol. succinate dehydrogenase (irreversible) (menaquinone8), encoded by 457421.5.peg.1212 and 457421.5.peg.1213.
- 2-Demethylmenaquinol 8 + Fumarate → 2-Demethylmenaquinone 8 + Succinate in the cytosol. fumarate reductase (EC 1.3.99.1), encoded by 457421.5.peg.1213 or 457421.5.peg.1213 or 457421.5.peg.1545 or 457421.5.peg.1545 or 457421.5.peg.2396 or 457421.5.peg.2396 or 457421.5.peg.2493 or 457421.5.peg.4940 or 457421.5.peg.4940.
- FAD + Succinate ⇌ FADH2 + Fumarate in the cytosol. succinate dehydrogenase (EC 1.3.5.1), encoded by 457421.5.peg.1213 or 457421.5.peg.1545 or 457421.5.peg.2396 or 457421.5.peg.2493 or 457421.5.peg.4940.
- Fumarate + Ubiquinol-8 → Ubiquinone-8 + Succinate in the cytosol. fumarate reductase, no gene assigned.
- Ubiquinone-8 + Succinate → Fumarate + Ubiquinol-8 in the cytosol. succinate dehydrogenase (irreversible), encoded by 457421.5.peg.1213 or 457421.5.peg.1213 or 457421.5.peg.1545 or 457421.5.peg.1545 or 457421.5.peg.2396 or 457421.5.peg.2396 or 457421.5.peg.2493 or 457421.5.peg.4940 or 457421.5.peg.4940.
- Fumarate + H2O ⇌ (S)-malate(2-) in the cytosol. Fumarase (EC 4.2.1.2), encoded by 457421.5.peg.3890 or 457421.5.peg.3891.
- (S)-malate(2-) + NAD+ → CO2 + NADH + pyruvate in the cytosol. malic enzyme (NAD) (EC 1.1.1.38, 1.1.1.39), encoded by 457421.5.peg.5014.
- ATP + Bicarbonate + pyruvate → ADP + H+ + Oxaloacetate + phosphate in the cytosol. pyruvate carboxylase (EC 6.4.1.1), encoded by 457421.5.peg.262.

Subsystem: Citric acid cycle